histidine metabolism in an organism or community that the file does not name
Subsystem of new_model_v2 (LewisLabUCSD/celegans_reconciliation), a genome-scale metabolic model of an organism or community that the file does not name. It holds 8 reactions and 4 genes.

reaction | equation | compartment | EC | gene rule | PMID
RXN_7587_c | H+ + H2O + 4-Imidazolone-5-propanoate → formyl-isoglutamine | cytosol | - | - | -
RXN_7592_c | H2O + formyl-isoglutamine → Formate + L-isoglutamine | cytosol | - | - | -
IZPN_c: Imidazolonepropionase | H+ + H2O + 4-Imidazolone-5-propanoate ⇌ N-Formimidoyl-L-glutamate | cytosol | 3.5.2.7 | T12A2.1 | -
URCN_c: Urocanate hydratase | H+ + 4-Imidazolone-5-propanoate ⇌ H2O + Urocanate | cytosol | 4.2.1.49 | Y51H4A.7 | -
RXN909_42_c: L-histidine carboxy-lyase | H+ + L-Histidine → CO2 + Histamine | cytosol | 4.1.1.28 | C05D2.3 | 14551910, 11099034
RXN_7593_c | 2 H+ + H2O + O2 + 4-Imidazolone-5-propanoate → Formate + ammonia + 4-oxoglutaramate | cytosol | - | - | -
RXN_7594_c | H2O + 4-oxoglutaramate ⇌ H+ + 2-Oxoglutarate + ammonia | cytosol | - | - | -
HISD_c: Histidine ammonia-lyase | L-Histidine → H+ + Urocanate + ammonia | cytosol | 4.3.1.3 | F47B10.2 | -